AGORA2 Staphylococcus aureus subsp aureus IS K, a genome-scale metabolic model of Staphylococcus aureus subsp aureus IS K: subsystems with one or two reactions

Polycyclic aromatic hydrocarbon degradation
- 1-Hydroxy-2-naphthoate + 2 H+ + NADH + O2 → 1,2-Naphthalenediol + CO2 + H2O + NAD+ in the cytosol. Salicylate hydroxylase (EC 1.14.13.1), encoded by ISK_RS07995.
- H+ + NADH + O2 + Salicylic acid, o-Hydroxybenzoic acid → Catechol + CO2 + H2O + NAD+ in the cytosol. salicylate,NADH:oxygen oxidoreductase (1-hydroxylating, decarboxylating) (EC 1.14.13.1), encoded by ISK_RS07995.

Benzoate degradation
- 2-Hydroxymuconate ⇌ 4-Oxalocrotonate in the cytosol. 4-oxalocrotonate tautomerase (EC 5.3.2.6), encoded by ISK_RS05900.

Aminobenzoate degradation
- 4-nitrophenyl phosphate(2-) + H2O → H+ + phosphate + 4-Hydroxynitrobenzene, p-Nitrophenol in the cytosol. 4-Nitrophenyl phosphate phosphohydrolase (EC 3.1.3.1, 3.1.3.2, 3.1.3.41), encoded by ISK_RS03340.
- Benzamide + H2O → benzoate + Ammonium in the cytosol. Acylamide aminohydrolase (EC 3.5.1.4), encoded by ISK_RS10575.

Methane metabolism
- formaldehyde + D-ribulose 5-phosphate(2-) ⇌ D-arabino-6-Phospho-hex-3-ulose in the cytosol. D-arabino-3-Hexulose 6-phosphate formaldehyde-lyase (EC 4.1.2.43), encoded by ISK_RS09615.
- D-arabino-6-Phospho-hex-3-ulose ⇌ D-Fructose 6-phosphate in the cytosol. 6-phospho-3-hexuloisomerase (EC 5.3.1.27), encoded by ISK_RS09610.

Pentose and glucuronate interconversions
- L-arabinitol + NADP+ ⇌ L-arabinose + H+ + NADPH in the cytosol. L-arabinitol:NADP oxidoreductase (EC 1.1.1.21), encoded by ISK_RS02800 or ISK_RS02680.
- L-Ribulose 5-phosphate ⇌ L-Xylulose 5-phosphate in the cytosol. L-ribulose-5-phosphate 3-epimerase (EC 5.1.3.22, 5.-.-.-), encoded by 904791.3.2049_38.peg.

Oxidative phosphorylation
- 4 H+ [cytosol] + 0.5 O2 [cytosol] + Ubiquinol-8 [cytosol] → H2O [cytosol] + 4 H+ [extracellular space] + Ubiquinone-8 [cytosol]. Cytochrome Cbb3 oxidase (Ubiquinol) (EC 1.10.3.10), encoded by 904791.3.2203_10.peg or 904791.3.2204_9.peg or 904791.3.2205_11.peg or 904791.3.2206_12.peg.
- H2O + Diphosphate → H+ + 2 phosphate in the cytosol. Inorganic Diphosphatase (EC 3.6.1.1), encoded by ISK_RS10680.

tRNA Charging
- L-Glutamyl-tRNA(Glu) + H+ + NADPH → L-Glutamate 1-semialdehyde + NADP+ + tRNA (Glu) in the cytosol. glutamyl-tRNA reductase (EC 1.2.1.70), encoded by ISK_RS07185.
- ATP + L-glutamate + tRNA (Glu) → AMP + L-Glutamyl-tRNA(Glu) + Diphosphate in the cytosol. Glutamyl-tRNA synthetase (EC 6.1.1.17), encoded by ISK_RS00415.

Miscellaneous
- CO2 + H2O ⇌ H+ + Bicarbonate in the cytosol. Carboxylic Acid Dissociation (EC 4.2.1.1), no gene assigned.

Selenoamino acid metabolism
- H2O + selenomethionine ⇌ 2-Oxobutanoate + Methaneselenol + Ammonium in the cytosol. Cystathionine Gamma-Lyase (EC 4.4.1.1), encoded by 904791.3.72.peg.

Nitrogen metabolism
- NADH + 2 Nitric oxide + 2 O2 → H+ + NAD+ + 2 Nitrate in the cytosol. nitric oxide dioxygenase (EC 1.14.12.17), encoded by 904791.3.1939_88.peg.
- NADPH + 2 Nitric oxide + 2 O2 → H+ + NADP+ + 2 Nitrate in the cytosol. nitric oxide dioxygenase (EC 1.14.12.17), encoded by 904791.3.1939_88.peg.

Lipoate metabolism
- ATP + Lipoate ⇌ lipoyl-AMP(1-) + Diphosphate in the cytosol. RE1944 (EC 2.3.1.65), encoded by ISK_RS07770.

Others
- H2O + Peptide-L-methionine + Oxidized thioredoxin ⇌ Peptide-L-methionine (R)-S-oxide + Reduced thioredoxin in the cytosol. Peptide-methionine thioredoxin-disulfide S-oxidoreductase, encoded by ISK_RS05580.